# Non-homologous end-joining - Bacillus subtilis BSn5
KEGG pathway bsn03450
Organism: Bacillus subtilis BSn5 (Prokaryotes > Bacteria > Bacilli > Bacillus)
The steps and any description are KEGG's general ones. This genome's genes are matched to them by orthology.
Only part of this genome's gene assignments is listed here.
Class: Genetic Information Processing > Replication and repair

## Genes
* ligD (BSn5_18735): ATP-dependent DNA ligase [K01971; EC 6.5.1.1]
* BSn5_18740: ATP-dependent DNA ligase subunit [K10979]
